Fatty Acid Degradation in an organism or community that the file does not name
Subsystem of SRR9220241.asm1 (Gibbons-Lab/2021_microbiome_course_data), a genome-scale metabolic model of an organism or community that the file does not name. It holds 4 reactions and 7 genes.
The model file names no subsystems; reactions are grouped by the subsystem or pathway that their identifiers have in BiGG, VMH, KEGG or MetaCyc, so a group may be only a fragment of its pathway.

reaction | equation | compartment | EC | gene rule | PMID
Acyl-CoA dehydrogenase (hexanoyl-CoA) | H+ + Trans-Hex-2-enoyl-CoA + NADH <=> Hexanoyl-CoA (n-C6:0CoA) + NAD+ | cytosol | 1.3.1.44 | - | -
Fatty acid  CoA ligase  tetradecanoate | ATP + CoA + Tetradecanoate (n-C14:0) => AMP + Diphosphate + Tetradecanoyl-CoA (n-C14:0CoA) | cytosol | - | k141_0_290 or k141_0_352 or k141_0_473 or k141_11_1 or k141_16_99 | -
3 hydroxyacyl CoA dehydratase  3 hydroxybutanoyl CoA | (S)-3-Hydroxybutanoyl-CoA <=> (R)-3-Hydroxybutyryl-CoA | cytosol | - | k141_0_239 | -
R hydroxy acyl CoA thioesterase  C40 | (R)-3-Hydroxybutyryl-CoA + H2O => (R)-3-Hydroxybutanoate + CoA + H+ | cytosol | - | k141_18_442 | -